One subsystem of Path2Models BMID000000141722, a genome-scale metabolic model of Anaerococcus prevotii (strain ATCC 9321 / DSM 20548 / JCM 6508 / PC1): 13 reactions and 15 genes.
The model assigns no subsystems; reactions are grouped by the KEGG pathway of their KEGG reaction, so a group may be only a fragment of its pathway. Arrows are two-way because the pipeline did not curate directions.

1. Acetyl-CoA:acetyl-CoA C-acetyltransferase, EC 2.3.1.16, 2.3.1.9
   CoA + acetoacetyl-CoA(4-) <-> 2 acetyl-CoA(4-)  (intracellular)
   Genes: Apre_1351
   KEGG R00238

2. pyruvate:ferredoxin 2-oxidoreductase (CoA-acetylating), EC 1.2.7.-, 1.2.7.1
   H(+) + CO(2) + reduced ferredoxin + acetyl-CoA(4-) <-> CoA + oxidized ferredoxin + pyruvate  (intracellular)
   Genes: Apre_1042 or MetaCyc_GI6D_1082_MONOMER or MetaCyc_GI6D_1103_MONOMER
   KEGG R01196

3. Acetyl-CoA:formate C-acetyltransferase, EC 1.97.1.4, 2.3.1.54
   CoA + pyruvate <-> acetyl-CoA(4-) + formate  (intracellular)
   KEGG R00212

4. Butanoyl-CoA:acetate CoA-transferase, EC 2.8.3.8
   acetyl-CoA(4-) + butyrate <-> butanoyl-CoA + acetate  (intracellular)
   Genes: MetaCyc_GI6D_1411_MONOMER
   KEGG R01179

5. Butanoyl-CoA:oxygen 2-oxidoreductase, EC 1.3.3.6, 1.3.8.1, 1.3.8.7, 1.3.99.-, 1.3.99.2, 1.3.99.3
   H(+) + crotonoyl-CoA(4-) + FADH2 <-> H(+) + butanoyl-CoA + FAD  (intracellular)
   Genes: Apre_1356
   KEGG R01175

6. Butanoyl-CoA:(acceptor) 2,3-oxidoreductase, EC 1.3.1.44, 1.3.8.1, 1.3.99.2
   H(+) + NADH(2-) + crotonoyl-CoA(4-) <-> butanoyl-CoA + NAD(+)  (intracellular)
   Genes: Apre_1356
   KEGG R01171

7. (S)-3-Hydroxybutanoyl-CoA:NAD+ oxidoreductase, EC 1.1.1.157, 1.1.1.211, 1.1.1.35
   H(+) + NADH(2-) + acetoacetyl-CoA(4-) <-> (S)-3-hydroxybutanoyl-CoA(4-) + NAD(+)  (intracellular)
   Genes: Apre_1169 or Apre_1176 or Apre_1352
   KEGG R01975

8. (S)-3-Hydroxybutanoyl-CoA:NADP+ oxidoreductase, EC 1.1.1.157, 1.1.1.35
   H(+) + acetoacetyl-CoA(4-) + NADPH <-> (S)-3-hydroxybutanoyl-CoA(4-) + NADP(+)  (intracellular)
   Genes: Apre_1169 or Apre_1176 or Apre_1352
   KEGG R01976

9. (S)-3-Hydroxybutanoyl-CoA hydro-lyase, EC 4.2.1.-, 4.2.1.116, 4.2.1.17, 4.2.1.55
   H2O + crotonoyl-CoA(4-) <-> (S)-3-hydroxybutanoyl-CoA(4-)  (intracellular)
   Genes: Apre_1353 or MetaCyc_GI6D_1139_MONOMER or MetaCyc_GI6D_1414_MONOMER
   KEGG R03026

10. R04254, EC 2.3.1.-
   CoA + poly(3-hydroxybutyrate) <-> (R)-3-hydroxybutanoyl-CoA(4-)  (intracellular)
   Genes: Apre_0114
   KEGG R04254

11. (3R)-3-Hydroxybutanoyl-CoA hydro-lyase, EC 1.1.1.36, 4.2.1.55
   H2O + crotonoyl-CoA(4-) <-> (R)-3-hydroxybutanoyl-CoA(4-)  (intracellular)
   Genes: Apre_1353
   KEGG R03027

12. Succinate:ubiquinone oxidoreductase, EC 1.3.5.1
   succinate(2-) + Ubiquinone <-> Ubiquinol + fumarate(2-)  (intracellular)
   Genes: Apre_0138 or Apre_0378
   KEGG R02164

13. Glutaconyl-1-CoA carboxy-lyase, EC 1.3.8.6, 4.1.1.70
   H(+) + trans-glutaconyl-CoA <-> CO(2) + crotonoyl-CoA(4-)  (intracellular)
   KEGG R03028

Subsystem: Butanoate metabolism